homocysteine and cysteine interconversion in Diaphorobacter nitroreducens
Subsystem of Diaphorobacter-nitroreducens (paromita98/RECONSTRUCTION-OF-GENOME-SCALE-METABOLIC-MODEL), a genome-scale metabolic model of Diaphorobacter nitroreducens. It holds 20 reactions and 7 genes.

1. L-Cystine L-Cysteine-lyase (deaminating) (rxn01735_c0), EC 4.4.1.1, 4.2.1.15
   H2O + L-Cystine <-> Pyruvate + NH3 + Thiocysteine  (cytosol)
   Genes: NZ_CP016278_1_1361493_1362770 or NZ_CP016278_1_3646229_3644937 or NZ_CP016278_1_561856_563037 or NZ_CP016278_1_653924_652644
   KEGG R02408; MetaNetX MNXR96943

2. Selenomethionine methanethiol-lyase (deaminating) (rxn03263_c0), EC 4.4.1.11
   H2O + Selenomethionine <-> NH3 + 2-Oxobutyrate + Methaneselenol  (cytosol)
   Genes: NZ_CP016278_1_1361499_1362770 or NZ_CP016278_1_3646229_3644937 or NZ_CP016278_1_561856_563037 or NZ_CP016278_1_653906_652641
   KEGG R04770; MetaNetX MNXR109104

3. Selenocystathionine Lysteine-lyase (deaminating) (rxn03374_c0), EC 4.4.1.1, 4.2.1.15
   H2O + Selenocystathionine <-> NH3 + 2-Oxobutyrate + Selenocysteine  (cytosol)
   Genes: NZ_CP016278_1_1361493_1362770 or NZ_CP016278_1_3646229_3644937 or NZ_CP016278_1_561856_563037 or NZ_CP016278_1_653924_652644
   KEGG R04930; MetaNetX MNXR104315

4. O-Acetylhomoserine succinate-lyase (adding cysteine) (rxn03382_c0), EC 2.5.1.48
   Selenocysteine + O-Acetylhomoserine <-> H+ + Acetate + Selenocystathionine  (cytosol)

5. O-Acetyl-L-homoserine succinate-lyase (adding cysteine) (rxn02302_c0), EC 2.5.1.48
   O-Acetyl-L-homoserine + L-Cysteine <-> H+ + Acetate + Cystathionine  (cytosol)

6. L-cystathionine cysteine-lyase (deaminating; 2-oxobutanoate-forming) (rxn00742_c0), EC 4.4.1.1, 4.2.1.15
   H2O + Cystathionine -> NH3 + 2-Oxobutyrate + L-Cysteine  (cytosol)
   Genes: NZ_CP016278_1_1361493_1362770 or NZ_CP016278_1_3646229_3644937 or NZ_CP016278_1_561856_563037 or NZ_CP016278_1_653924_652644

7. L-Cysteine hydrogen-sulfide-lyase (deaminating; pyruvate-forming) (rxn00566_c0), EC 4.4.1.1, 4.2.1.15
   H2O + L-Cysteine -> H+ + Pyruvate + NH3 + H2S  (cytosol)
   Genes: NZ_CP016278_1_1361493_1362770 or NZ_CP016278_1_3646229_3644937 or NZ_CP016278_1_561856_563037 or NZ_CP016278_1_653924_652644
   KEGG R00782; MetaNetX MNXR96994

8. O4-succinyl-L-homoserine:hydrogen sulfide S-(3-amino-3-carboxypropyl)transferase (rxn05957_c0), EC 2.5.1.48
   H2S + O-Succinyl-L-homoserine <-> Succinate + Homocysteine  (cytosol)
   KEGG R01288; MetaNetX MNXR104382

9. O-Succinyl-L-homoserine succinate-lyase (adding cysteine) (rxn01816_c0), EC 2.5.1.48
   H+ + Succinate + Cystathionine <-> L-Cysteine + O-Succinyl-L-homoserine  (cytosol)
   KEGG R02508; MetaNetX MNXR107552

10. O-Succinyl-L-homoserine succinate-lyase (adding cysteine) (rxn15395_c0), EC 2.5.1.48
   L-Cysteine + O-Succinyl-L-homoserine <-> H+ + Succinate + (2R)-2-azaniumyl-4-{[(2R)-2-azaniumyl-2-carboxylatoethyl]sulfanyl}butanoate  (cytosol)

11. O4-succinyl-L-homoserine:L-selenocysteine Se-(3-amino-3-carboxypropyl)transferase (rxn03383_c0), EC 2.5.1.48
   Selenocysteine + O-Succinylhomoserine <-> H+ + Succinate + Selenocystathionine  (cytosol)

12. Selenocystathionine L-homocysteine-lyase (deaminating) (rxn03379_c0), EC 4.4.1.13, 4.4.1.6, 4.4.1.8
   H2O + Selenocystathionine -> Pyruvate + NH3 + Selenohomocysteine  (cytosol)
   Genes: NZ_CP016278_1_1346368_1345160
   KEGG R04941; MetaNetX MNXR104316

13. O-phosphorylhomoserine:selenocysteine Se-(3-amino-3-carboxypropyl)transferase (rxn06820_c0), EC 2.5.1.48
   Selenocysteine + O-Phosphorylhomoserine <-> Phosphate + H+ + Selenocystathionine  (cytosol)
   KEGG R04944; MetaNetX MNXR109239

14. L-cystathionine L-homocysteine-lyase (deaminating; pyruvate-forming) (rxn15166_c0), EC 4.4.1.13, 4.4.1.6, 4.4.1.8
   H2O + (2R)-2-azaniumyl-4-{[(2R)-2-azaniumyl-2-carboxylatoethyl]sulfanyl}butanoate -> Pyruvate + NH3 + Homocysteine  (cytosol)
   Genes: NZ_CP016278_1_1346368_1345160

15. O-succinylhomoserine lyase (methanethiol) (rxn09948_c0), EC 2.5.1.48
   MTTL + O-Succinyl-L-homoserine -> H+ + L-Methionine + Succinate  (cytosol)

16. Cystathionine L-homocysteine-lyase (deaminating) (rxn00950_c0), EC 4.4.1.13, 4.4.1.6, 4.4.1.8
   H2O + Cystathionine -> Pyruvate + NH3 + Homocysteine  (cytosol)
   Genes: NZ_CP016278_1_1346368_1345160

17. O-phosphorylhomoserine:selenocysteine Se-(3-amino-3-carboxypropyl)transferase (rxn15500_c0), EC 2.5.1.48
   O-Phospho-L-homoserine + Selenocysteine -> Phosphate + Selenocystathionine  (cytosol)

18. S-Alkyl-L-cysteine alkylthiol-lyase (deaminating) (rxn06282_c0), EC 4.4.1.13, 4.4.1.6, 4.4.1.8
   H2O + H+ + S-Alkyl-L-cysteine -> Pyruvate + NH3 + Alkyl thiol  (cytosol)
   Genes: NZ_CP016278_1_1346368_1345160
   KEGG R02953; MetaNetX MNXR107849

19. RS-CH2-CH(NH3+)COO- thiol-lyase (deaminating) (rxn06404_c0), EC 4.4.1.13, 4.4.1.6, 4.4.1.8
   H2O + H+ + S-Aryl-L-cysteine -> Pyruvate + NH3 + RSH  (cytosol)
   Genes: NZ_CP016278_1_1346368_1345160
   KEGG R03528; MetaNetX MNXR108231

20. 2-Aminobut-2-enoate aminohydrolase (spontaneous) (rxn14167_c0), EC 4.4.1.2
   H2O + 2-Aminobut-2-enoate -> NH3 + 2-Oxobutyrate  (cytosol)
   Genes: NZ_CP016278_1_1361499_1362770 or NZ_CP016278_1_3646229_3644937 or NZ_CP016278_1_561856_563037 or NZ_CP016278_1_653906_652641
   KEGG R08637; MetaNetX MNXR112157